Automatically generated model for Zebrafish-Brain-het - Zebrafish-Brain-het (SimonLammmm/ad-pd-retinoid): Metabolism of xenobiotics by cytochrome P450
Organism: an organism or community that the file does not name
16 reactions.
The model file names no subsystems; reactions are grouped by the subsystem or pathway that their identifiers have in BiGG, VMH, KEGG or MetaCyc, so a group may be only a fragment of its pathway.

reaction | equation | compartment | EC | gene rule | PMID
P4502F1r1: naphthalene, NADPH:oxygen oxidoreductase (RH-hydroxylating or -epoxidizing) [endoplasmic reticulum membrane] | NADPH + O2 + H+ + Npthl c ⇌ H2O + NADP+ + (1R,2S)-Naphthalene epoxide | endoplasmic reticulum lumen | 1.14.14.1 | - | -
R1952_r: (1R,2S)-naphthalene 1,2-oxide hydrolase [endoplasmic reticulum membrane] | H2O + (1R,2S)-Naphthalene epoxide ⇌ 1,2-Dihydronaphthalene-1,2-diol | endoplasmic reticulum lumen | 3.3.2.9 | - | -
R1953_r: (1S,2R)-naphthalene 1,2-oxide hydrolase [endoplasmic reticulum membrane] | H2O + (1S,2R)-Naphthalene epoxide ⇌ 1,2-Dihydronaphthalene-1,2-diol | endoplasmic reticulum lumen | 3.3.2.9 | - | -
P4502F1r2r: Naphthalene, NADPH:oxygen oxidoreductase (RH-hydroxylating or -epoxidizing) [endoplasmic reticulum membrane] | NADPH + O2 + H+ + Npthl c ⇌ H2O + NADP+ + (1S,2R)-Naphthalene epoxide | endoplasmic reticulum lumen | 1.14.14.1 | - | -
R2405_c: [cytosol] | Aflatoxin B1 dialdehyde ⇌ 1,2,3,4-Tetrahydro-alpha,7-dihydroxy-beta-(hydroxymethyl)-9-methoxy-3,4-dioxocyclopenta[c][1]benzopyran-6-propanal | cytoplasm | - | - | -
R2407_c: [cytosol] | 1,2,3,4-Tetrahydro-alpha,7-dihydroxy-beta-(hydroxymethyl)-9-methoxy-3,4-dioxocyclopenta[c][1]benzopyran-6-propanal ⇌ 6-[2,3-Dihydroxy-1-(hydroxymethyl)propyl]-1,2-dihydro-7-hydroxy-9-methoxy-cyclopenta[c][1]benzopyran-3,4-dione | cytoplasm | - | - | -
R2408_c: [cytosol] | alpha-(1,2-Dihydroxyethyl)-1,2,3,4-tetrahydro-7-hydroxy-9-methoxy-3,4-dioxocyclopenta[c][1]benzopyran-6-acetaldehyde ⇌ 6-[2,3-Dihydroxy-1-(hydroxymethyl)propyl]-1,2-dihydro-7-hydroxy-9-methoxy-cyclopenta[c][1]benzopyran-3,4-dione | cytoplasm | - | - | -
R2406_c: [cytosol] | Aflatoxin B1 dialdehyde ⇌ alpha-(1,2-Dihydroxyethyl)-1,2,3,4-tetrahydro-7-hydroxy-9-methoxy-3,4-dioxocyclopenta[c][1]benzopyran-6-acetaldehyde | cytoplasm | - | - | -
R2409_c: [endoplasmic reticulum membrane] | NADPH [cytoplasm] + O2 [cytoplasm] + H+ [cytoplasm] + DMBA [cytoplasm] ⇌ H2O [cytoplasm] + NADP+ [cytoplasm] + 1a,11b-Dihydro-4,9-dimethylbenz[a]anthra[3,4-b]oxirene [membrane] | several | 1.14.14.1 | - | -
R2410_r: [endoplasmic reticulum membrane] | NADPH [endoplasmic reticulum lumen] + O2 [endoplasmic reticulum lumen] + H+ [endoplasmic reticulum lumen] + DMBA [endoplasmic reticulum lumen] → H2O [endoplasmic reticulum lumen] + NADP+ [endoplasmic reticulum lumen] + 1a,11b-Dihydro-4,9-dimethylbenz[a]anthra[3,4-b]oxirene [membrane] | several | 1.14.14.1 | - | -
R2415_c: carbonyl reductase [cytosol] | NADPH + H+ + NNK ⇌ NADP+ + NNAL | cytoplasm | 1.1.1.184 | - | -
R2416_c: carbonyl reductase [endoplasmic reticulum membrane] | NADPH + H+ + NNK ⇌ NADP+ + NNAL | cytoplasm | 1.1.1.146, 1.3.1.20 | - | -
R2419_c: [endoplasmic reticulum membrane] | NADPH [cytoplasm] + O2 [cytoplasm] + H+ [cytoplasm] + DMBA [cytoplasm] ⇌ H2O [cytoplasm] + NADP+ [cytoplasm] + 12-Methylbenz[a]anthracene-7-methanol [membrane] | several | 1.14.14.1 | - | -
R2420_r: [endoplasmic reticulum membrane] | NADPH [endoplasmic reticulum lumen] + O2 [endoplasmic reticulum lumen] + H+ [endoplasmic reticulum lumen] + DMBA [endoplasmic reticulum lumen] ⇌ H2O [endoplasmic reticulum lumen] + NADP+ [endoplasmic reticulum lumen] + 12-Methylbenz[a]anthracene-7-methanol [membrane] | several | 1.14.14.1 | - | -
R2421_c: [endoplasmic reticulum membrane] | NADPH [cytoplasm] + O2 [cytoplasm] + H+ [cytoplasm] + DMBA [cytoplasm] ⇌ H2O [cytoplasm] + NADP+ [cytoplasm] + DMBA-5,6-epoxide [membrane] | several | 1.14.14.1 | - | -
R2422_r: [endoplasmic reticulum membrane] | NADPH [endoplasmic reticulum lumen] + O2 [endoplasmic reticulum lumen] + H+ [endoplasmic reticulum lumen] + DMBA [endoplasmic reticulum lumen] ⇌ H2O [endoplasmic reticulum lumen] + NADP+ [endoplasmic reticulum lumen] + DMBA-5,6-epoxide [membrane] | several | 1.14.14.1 | - | -